One subsystem of GCF_020709465.1 (pascalaldo/bigg_models_data), a genome-scale metabolic model of an organism or community that the file does not name: 3 reactions and 3 genes.
The model file names no subsystems; reactions are grouped by the subsystem or pathway that their identifiers have in BiGG, VMH, KEGG or MetaCyc, so a group may be only a fragment of its pathway.

1. Glycerate kinase
   ATP + (R)-Glycerate => 3-Phospho-D-glycerate + ADP + H+  (cytosol)
   Genes: CLOINNGCF_020709465_10570

2. Glycerol kinase (reversible)
   ATP + Glycerol => ADP + Glycerol 3-phosphate + H+  (cytosol)
   Genes: CLOINNGCF_020709465_00685

3. NAD diphosphatase, peroxisomal
   H2O + NAD+ <=> AMP + NMN + 2 H+  (cytosol)
   Genes: CLOINNGCF_020709465_10895

Genes: CLOINNGCF_020709465_10570, CLOINNGCF_020709465_00685, CLOINNGCF_020709465_10895

Subsystem: Lipid Metabolism